Cardiolipin Biosynthesis CL(16:0/16:0/20:4(5Z,8Z,11Z,14Z)/22:5(7Z,10Z,13Z,16Z,19Z)) (SMP0077220, PW078236)

Organism: Bos taurus
Category: Metabolite Pathway / Metabolic
Propagated by homology from SMP0027022

Description:
Cardiolipin (CL) is an important component of the inner mitochondrial membrane where it constitutes about 20% of the total lipid composition. It is essential for the optimal function of numerous enzymes that are involved in mitochondrial energy metabolism. (Wikipedia) Cardiolipin biosynthesis occurs mainly in the mitochondria, but there also exists an alternative synthesis route for CDP-diacylglycerol that takes place in the endoplasmic reticulum. This second route may supplement this pathway. All membrane-localized enzymes are coloured dark green in the image. First, dihydroxyacetone phosphate (or glycerone phosphate) from glycolysis is used by the cytosolic enzyme glycerol-3-phosphate dehydrogenase [NAD(+)] to synthesize sn-glycerol 3-phosphate. Second, the mitochondrial outer membrane enzyme glycerol-3-phosphate acyltransferase esterifies an acyl-group to the sn-1 position of sn-glycerol 3-phosphate to form 1-acyl-sn-glycerol 3-phosphate (lysophosphatidic acid or LPA). Third, the enzyme 1-acyl-sn-glycerol-3-phosphate acyltransferase converts LPA into phosphatidic acid (PA or 1,2-diacyl-sn-glycerol 3-phosphate) by esterifying an acyl-group to the sn-2 position of the glycerol backbone. PA is then transferred to the inner mitochondrial membrane to continue cardiolipin synthesis. Fourth, magnesium-dependent phosphatidate cytidylyltransferase catalyzes the conversion of PA into CDP-diacylglycerol. Fifth, CDP-diacylglycerol--glycerol-3-phosphate 3-phosphatidyltransferase synthesizes phosphatidylglycerophosphate (PGP). Sixth, phosphatidylglycerophosphatase and protein-tyrosine phosphatase dephosphorylates PGP to form phosphatidylglycerol (PG). Last, cardiolipin synthase catalyzes the synthesis of cardiolipin by transferring a phosphatidyl group from a second CDP-diacylglycerol to PG. It requires a divalent metal cation cofactor.

Reactions:
1. NADH + Dihydroxyacetone phosphate + Hydrogen Ion => NAD + Glycerol 3-phosphate; catalysed by Glycerol-3-phosphate dehydrogenase [NAD(+)], cytoplasmic (GPD1)
2. Palmityl-CoA + Glycerol 3-phosphate => Coenzyme A + LPA(16:0/0:0); catalysed by Dihydroxyacetone phosphate acyltransferase (GNPAT)
3. Palmityl-CoA + LPA(16:0/0:0) => Coenzyme A + PA(16:0/16:0); catalysed by 1-acyl-sn-glycerol-3-phosphate acyltransferase delta (AGPAT4)
4. Transport: PA(16:0/16:0) [Mitochondrial Outer Membrane] => PA(16:0/16:0) [Mitochondrial Inner Membrane]
5. Cytidine triphosphate + PA(16:0/16:0) => Pyrophosphate + CDP-DG(16:0/16:0); catalysed by Phosphatidate cytidylyltransferase 2 (CDS2); EC 2.7.7.41
6. Glycerol 3-phosphate + CDP-DG(16:0/16:0) => Cytidine monophosphate + PGP(16:0/16:0); catalysed by CDP-diacylglycerol--glycerol-3-phosphate 3-phosphatidyltransferase, mitochondrial (PGS1); EC 2.7.8.5
7. Water + PGP(16:0/16:0) => PG(16:0/16:0) + Phosphate; catalysed by Protein tyrosine phosphatase, mitochondrial 1 (PTPMT1)
8. CDP-DG(20:4(5Z,8Z,11Z,14Z)/22:5(7Z,10Z,13Z,16Z,19Z)) + PG(16:0/16:0) => Cytidine monophosphate + CL(16:0/16:0/20:4(5Z,8Z,11Z,14Z)/22:5(7Z,10Z,13Z,16Z,19Z)); catalysed by CRLS1 protein (CRLS1)

Linked pathways:
Glycolysis via Dihydroxyacetone phosphate

Proteins:
Glycerol-3-phosphate dehydrogenase [NAD(+)], cytoplasmic (GPD1, Q5EA88); Phosphatidate cytidylyltransferase 2 (CDS2, A0JNC1); Dihydroxyacetone phosphate acyltransferase (GNPAT, A4IF87); CDP-diacylglycerol--glycerol-3-phosphate 3-phosphatidyltransferase, mitochondrial (PGS1, Q2KJ28); CRLS1 protein (CRLS1, A5PJS7); Protein tyrosine phosphatase, mitochondrial 1 (PTPMT1, Q2NKZ7); 1-acyl-sn-glycerol-3-phosphate acyltransferase delta (AGPAT4, Q5E9R2)

Metabolites:
CDP-DG(16:0/16:0); CDP-DG(20:4(5Z,8Z,11Z,14Z)/22:5(7Z,10Z,13Z,16Z,19Z)); CL(16:0/16:0/20:4(5Z,8Z,11Z,14Z)/22:5(7Z,10Z,13Z,16Z,19Z)); Coenzyme A; Cytidine monophosphate; Cytidine triphosphate; Dihydroxyacetone phosphate; Glycerol 3-phosphate; Hydrogen Ion; LPA(16:0/0:0); NAD; NADH; PA(16:0/16:0); PG(16:0/16:0); PGP(16:0/16:0); Palmityl-CoA; Phosphate; Pyrophosphate; Water

References:
PMID 22409430, PMID 16305752, PMID 19393038